# Cardiolipin Biosynthesis CL(18:1(9Z)/14:0(3-OH)/18:1(9Z)/14:0(3-OH)) (SMP0670594)

Organism: Escherichia coli (strain MS 21-1)
Category: Metabolite Pathway / Metabolic
Propagated by homology from SMP0631054

## Summary
Phospholipids are membrane components in E. coli. The major phospholipids of E. coli are phosphatidylethanolamine, phosphatidylglycerol, and cardiolipin. All phospholipids contain sn-glycerol-3-phosphate esterified with fatty acids at the sn-1 and sn-2 positions. The reaction starts from a glycerone phosphate (dihydroxyacetone phosphate) produced in glycolysis. The glycerone phosphate is transformed into an sn-glycerol 3-phosphate (glycerol 3 phosphate) by NADPH-driven glycerol-3-phosphate dehydrogenase. sn-Glycerol 3-phosphate is transformed to a 1-acyl-sn-glycerol 3-phosphate (lysophosphatidic acid). This can be achieved by an sn-glycerol-3-phosphate acyltransferase that interacts either with a long-chain acyl-CoA or with an acyl-[acp]. The 1-acyl-sn-glycerol 3-phosphate is transformed into a 1,2-diacyl-sn-glycerol 3-phosphate (phosphatidic acid) through a 1-acylglycerol-3-phosphate O-acyltransferase. This compound is then converted into a CPD-diacylglycerol through a CTP phosphatidate cytididyltransferase. CPD-diacylglycerol can be transformed either into an L-1-phosphatidylserine or an L-1-phosphatidylglycerol-phosphate through a phosphatidylserine synthase or a phosphatidylglycerophosphate synthase, respectively. The L-1-phosphatidylserine transforms into L-1-phosphatidylethanolamine through a phosphatidylserine decarboxylase. On the other hand, L-1-phosphatidylglycerol-phosphate gets transformed into an L-1-phosphatidyl-glycerol through a phosphatidylglycerophosphatase. These 2 products combine to produce a cardiolipin and an ethanolamine. The L-1 phosphatidyl-glycerol can also interact with cardiolipin synthase resulting in a glycerol and a cardiolipin.